AGORA2 Staphylococcus aureus subsp aureus Btn1260: Unassigned
Organism: Staphylococcus aureus subsp aureus Btn1260
5 reactions and 4 genes.

- ATP + H+ + Propionate => Propinol adenylate + Diphosphate in the cytosol. Propanoate:CoA ligase (AMP-forming) irreversible, encoded by SDAG_RS12875.
- Propinol adenylate + CoA <=> AMP + H+ + Propanoyl-CoA in the cytosol. Propinol Adenylate:Coa Ligase (AMP-Forming) Ec:6.2.1.17 Ec:6.2.1.1, encoded by SDAG_RS12875.
- ATP + D-glycerate => 3-Phospho-D-glycerate + ADP + H+ in the cytosol. ATP:(R)-Glycerate 3-Phosphotransferase Ec:2.7.1.31, encoded by SDAG_RS08135 or SDAG_RS16220.
- Isocitrate + NADP+ <=> oxalatosuccinate(3-) + H+ + NADPH in the cytosol. Isocitrate:NADP+ Oxidoreductase (Decarboxylating) Ec:1.1.1.42, encoded by SDAG_RS12685.
- oxalatosuccinate(3-) + H+ => 2-Oxoglutarate + CO2 in the cytosol. Oxalosuccinate:NADP+ Oxidoreductase (Decarboxylating) Ec:1.1.1.42, encoded by SDAG_RS12685.

Genes: SDAG_RS12685, SDAG_RS12875, SDAG_RS08135, SDAG_RS16220